# Biosynthesis of amino acids - Bifidobacterium breve 689b
KEGG pathway bbrv01230
Organism: Bifidobacterium breve 689b (Prokaryotes > Bacteria > Actinomycetota > Bifidobacterium)
Projected from a reference pathway through KEGG orthologs, so not all of it need apply to this organism.
Class: Pathway map

[Valine/isoleucine biosynthesis, pyruvate => valine / 2-oxobutanoate => isoleucine (module M00019, complete in this genome)]
(1) Pyruvate => (S)-2-Acetolactate. (S)-2-Acetolactate + CO2 <=> 2 Pyruvate (R00226, EC 2.2.1.6). Catalysed by acetolactate synthase I/II/III large subunit: B689b_0387; acetolactate synthase I/III small subunit: B689b_0386.
(2) (S)-2-Acetolactate <=> 3-Hydroxy-3-methyl-2-oxobutanoic acid (R05071, EC 1.1.1.86). Catalysed by ketol-acid reductoisomerase: B689b_0095, B689b_0096.
(3) 3-Hydroxy-3-methyl-2-oxobutanoic acid => (R)-2,3-Dihydroxy-3-methylbutanoate. (R)-2,3-Dihydroxy-3-methylbutanoate + NADP+ <=> 3-Hydroxy-3-methyl-2-oxobutanoic acid + NADPH + H+ (R04440, EC 1.1.1.86). Catalysed by ketol-acid reductoisomerase: B689b_0095, B689b_0096.
* Alternative to steps 2-3: (S)-2-Acetolactate => (R)-2,3-Dihydroxy-3-methylbutanoate. (R)-2,3-Dihydroxy-3-methylbutanoate + NADP+ <=> (S)-2-Acetolactate + NADPH + H+ (R04439, EC 1.1.1.86). Catalysed by ketol-acid reductoisomerase: B689b_0095, B689b_0096.
(4) (R)-2,3-Dihydroxy-3-methylbutanoate => 3-Methyl-2-oxobutanoic acid. (R)-2,3-Dihydroxy-3-methylbutanoate <=> 3-Methyl-2-oxobutanoic acid + H2O (R04441, EC 4.2.1.9). Catalysed by dihydroxy-acid dehydratase: B689b_1420.
(5) 3-Methyl-2-oxobutanoic acid <=> L-Valine. L-Valine + 2-Oxoglutarate <=> 3-Methyl-2-oxobutanoic acid + L-Glutamate (R01214, EC 2.6.1.42). Catalysed by branched-chain amino acid aminotransferase: B689b_0938.
(6) New starting compound: 2-Oxobutanoate => (S)-2-Aceto-2-hydroxybutanoate. Pyruvate + 2-Oxobutanoate <=> (S)-2-Aceto-2-hydroxybutanoate + CO2 (R08648, EC 2.2.1.6). Catalysed by acetolactate synthase I/II/III large subunit: B689b_0387; acetolactate synthase I/III small subunit: B689b_0386.
(7) (S)-2-Aceto-2-hydroxybutanoate <=> (R)-3-Hydroxy-3-methyl-2-oxopentanoate (R05069, EC 1.1.1.86). Catalysed by ketol-acid reductoisomerase: B689b_0095, B689b_0096.
(8) (R)-3-Hydroxy-3-methyl-2-oxopentanoate => (R)-2,3-Dihydroxy-3-methylpentanoate. (R)-2,3-Dihydroxy-3-methylpentanoate + NADP+ <=> (R)-3-Hydroxy-3-methyl-2-oxopentanoate + NADPH + H+ (R05068, EC 1.1.1.86). Catalysed by ketol-acid reductoisomerase: B689b_0095, B689b_0096.
(9) (R)-2,3-Dihydroxy-3-methylpentanoate => (S)-3-Methyl-2-oxopentanoic acid. (R)-2,3-Dihydroxy-3-methylpentanoate <=> (S)-3-Methyl-2-oxopentanoic acid + H2O (R05070, EC 4.2.1.9). Catalysed by dihydroxy-acid dehydratase: B689b_1420.
(10) (S)-3-Methyl-2-oxopentanoic acid <=> L-Isoleucine. L-Isoleucine + 2-Oxoglutarate <=> (S)-3-Methyl-2-oxopentanoic acid + L-Glutamate (R02199, EC 2.6.1.42). Catalysed by branched-chain amino acid aminotransferase: B689b_0938.

[Lysine biosynthesis, succinyl-DAP pathway, aspartate => lysine (module M00016, complete in this genome)]
(1) L-Aspartate => 4-Phospho-L-aspartate. ATP + L-Aspartate <=> ADP + 4-Phospho-L-aspartate (R00480, EC 2.7.2.4). Catalysed by aspartate kinase: B689b_0135.
(2) 4-Phospho-L-aspartate => L-Aspartate 4-semialdehyde. L-Aspartate 4-semialdehyde + Orthophosphate + NADP+ <=> 4-Phospho-L-aspartate + NADPH + H+ (R02291, EC 1.2.1.11). Catalysed by aspartate-semialdehyde dehydrogenase: B689b_0137.
(3) L-Aspartate 4-semialdehyde => (2S,4S)-4-Hydroxy-2,3,4,5-tetrahydrodipicolinate. L-Aspartate 4-semialdehyde + Pyruvate <=> (2S,4S)-4-Hydroxy-2,3,4,5-tetrahydrodipicolinate + H2O (R10147, EC 4.3.3.7). Catalysed by 4-hydroxy-tetrahydrodipicolinate synthase: B689b_0147, B689b_0487.
(4) (2S,4S)-4-Hydroxy-2,3,4,5-tetrahydrodipicolinate => 2,3,4,5-Tetrahydrodipicolinate. 2,3,4,5-Tetrahydrodipicolinate + NAD+ + H2O <=> (2S,4S)-4-Hydroxy-2,3,4,5-tetrahydrodipicolinate + NADH + H+ (R04198, EC 1.17.1.8). Catalysed by 4-hydroxy-tetrahydrodipicolinate reductase: B689b_0486. Alternatively: 2,3,4,5-Tetrahydrodipicolinate + NADP+ + H2O <=> (2S,4S)-4-Hydroxy-2,3,4,5-tetrahydrodipicolinate + NADPH + H+ (R04199, EC 1.17.1.8). Catalysed by 4-hydroxy-tetrahydrodipicolinate reductase: B689b_0486.
(5) 2,3,4,5-Tetrahydrodipicolinate => N-Succinyl-2-L-amino-6-oxoheptanedioate. Succinyl-CoA + 2,3,4,5-Tetrahydrodipicolinate + H2O <=> CoA + N-Succinyl-2-L-amino-6-oxoheptanedioate (R04365, EC 2.3.1.117). Catalysed by 2,3,4,5-tetrahydropyridine-2,6-dicarboxylate N-succinyltransferase: B689b_1491.
(6) N-Succinyl-2-L-amino-6-oxoheptanedioate => N-Succinyl-LL-2,6-diaminoheptanedioate. N-Succinyl-LL-2,6-diaminoheptanedioate + 2-Oxoglutarate <=> N-Succinyl-2-L-amino-6-oxoheptanedioate + L-Glutamate (R04475, EC 2.6.1.17). Catalysed by acetylornithine/N-succinyldiaminopimelate aminotransferase: B689b_0696.
(7) N-Succinyl-LL-2,6-diaminoheptanedioate => LL-2,6-Diaminoheptanedioate. N-Succinyl-LL-2,6-diaminoheptanedioate + H2O <=> Succinate + LL-2,6-Diaminoheptanedioate (R02734, EC 3.5.1.18). Catalysed by succinyl-diaminopimelate desuccinylase: B689b_1766.
(8) LL-2,6-Diaminoheptanedioate <=> meso-2,6-Diaminoheptanedioate (R02735, EC 5.1.1.7). Catalysed by diaminopimelate epimerase: B689b_0656.
(9) meso-2,6-Diaminoheptanedioate => L-Lysine. meso-2,6-Diaminoheptanedioate <=> L-Lysine + CO2 (R00451, EC 4.1.1.20). Catalysed by diaminopimelate decarboxylase: B689b_1783.

[Methionine biosynthesis, aspartate => homoserine => methionine (module M00017, complete in this genome)]
(1) L-Aspartate => 4-Phospho-L-aspartate. Reaction R00480 (B689b_0135), as in step 1 of module M00016.
(2) 4-Phospho-L-aspartate => L-Aspartate 4-semialdehyde. Reaction R02291 (B689b_0137), as in step 2 of module M00016.
(3) L-Aspartate 4-semialdehyde => L-Homoserine. L-Homoserine + NAD+ <=> L-Aspartate 4-semialdehyde + NADH + H+ (R01773, EC 1.1.1.3). Catalysed by homoserine dehydrogenase: B689b_1780. Alternatively: L-Homoserine + NADP+ <=> L-Aspartate 4-semialdehyde + NADPH + H+ (R01775, EC 1.1.1.3). Catalysed by homoserine dehydrogenase: B689b_1780.
(4) L-Homoserine => O-Succinyl-L-homoserine. Succinyl-CoA + L-Homoserine <=> CoA + O-Succinyl-L-homoserine (R01777, EC 2.3.1.46). Catalysed by homoserine O-succinyltransferase/O-acetyltransferase: B689b_0313.
(5) O-Succinyl-L-homoserine => L-Cystathionine. O-Succinyl-L-homoserine + L-Cysteine <=> L-Cystathionine + Succinate (R03260, EC 2.5.1.48). Catalysed by cystathionine gamma-synthase: B689b_0517.
(6) From the product of step 3: L-Homoserine => O-Phospho-L-homoserine. ATP + L-Homoserine <=> ADP + O-Phospho-L-homoserine (R01771, EC 2.7.1.39). Catalysed by homoserine kinase: B689b_1779.
(7) O-Phospho-L-homoserine => L-Cystathionine. Reaction R13363. No gene is listed for this step.
(8) L-Cystathionine => L-Homocysteine. L-Cystathionine + H2O <=> L-Homocysteine + Ammonia + Pyruvate (R01286, EC 4.4.1.13). Catalysed by cysteine-S-conjugate beta-lyase: B689b_0649; cysteine-S-conjugate beta-lyase: B689b_0829.
(9) L-Homocysteine => L-Methionine. 5-Methyltetrahydropteroyltri-L-glutamate + L-Homocysteine <=> Tetrahydropteroyltri-L-glutamate + L-Methionine (R04405, EC 2.1.1.14). Catalysed by 5-methyltetrahydropteroyltriglutamate--homocysteine methyltransferase: B689b_0981.

[Glycolysis, core module involving three-carbon compounds (module M00002, complete in this genome)]
(1) Glycerone phosphate <=> D-Glyceraldehyde 3-phosphate. D-Glyceraldehyde 3-phosphate <=> Glycerone phosphate (R01015, EC 5.3.1.1). Catalysed by triosephosphate isomerase (TIM): B689b_1011.
(2) D-Glyceraldehyde 3-phosphate <=> 3-Phospho-D-glyceroyl phosphate. D-Glyceraldehyde 3-phosphate + Orthophosphate + NAD+ <=> 3-Phospho-D-glyceroyl phosphate + NADH + H+ (R01061, EC 1.2.1.12). Catalysed by glyceraldehyde 3-phosphate dehydrogenase (phosphorylating): B689b_1262.
(3) 3-Phospho-D-glyceroyl phosphate <=> 3-Phospho-D-glycerate. ATP + 3-Phospho-D-glycerate <=> ADP + 3-Phospho-D-glyceroyl phosphate (R01512, EC 2.7.2.3). Catalysed by phosphoglycerate kinase: B689b_1010.
(4) 3-Phospho-D-glycerate <=> 2-Phospho-D-glycerate. 2-Phospho-D-glycerate <=> 3-Phospho-D-glycerate (R01518, EC 5.4.2.11). Catalysed by 2,3-bisphosphoglycerate-dependent phosphoglycerate mutase: B689b_1147, B689b_1603.
(5) 2-Phospho-D-glycerate <=> Phosphoenolpyruvate. 2-Phospho-D-glycerate <=> Phosphoenolpyruvate + H2O (R00658, EC 4.2.1.11). Catalysed by enolase 1/2/3: B689b_0742.
(6) Phosphoenolpyruvate => Pyruvate. ATP + Pyruvate <=> ADP + Phosphoenolpyruvate (R00200, EC 2.7.1.40). Catalysed by pyruvate kinase: B689b_0774.

[Ornithine biosynthesis, glutamate => ornithine (module M00028, complete in this genome)]
(1) L-Glutamate => N-Acetyl-L-glutamate. Acetyl-CoA + L-Glutamate <=> CoA + N-Acetyl-L-glutamate (R00259, EC 2.3.1.1). Catalysed by glutamate N-acetyltransferase / amino-acid N-acetyltransferase: B689b_0694.
(2) N-Acetyl-L-glutamate => N-Acetyl-L-glutamate 5-phosphate. ATP + N-Acetyl-L-glutamate <=> ADP + N-Acetyl-L-glutamate 5-phosphate (R02649, EC 2.7.2.8). Catalysed by acetylglutamate kinase: B689b_0695.
(3) N-Acetyl-L-glutamate 5-phosphate => N-Acetyl-L-glutamate 5-semialdehyde. N-Acetyl-L-glutamate 5-semialdehyde + Orthophosphate + NADP+ <=> N-Acetyl-L-glutamate 5-phosphate + NADPH + H+ (R03443, EC 1.2.1.38). Catalysed by N-acetyl-gamma-glutamyl-phosphate reductase: B689b_0693.
(4) N-Acetyl-L-glutamate 5-semialdehyde => N-Acetylornithine. N-Acetylornithine + 2-Oxoglutarate <=> N-Acetyl-L-glutamate 5-semialdehyde + L-Glutamate (R02283, EC 2.6.1.11). Catalysed by acetylornithine/N-succinyldiaminopimelate aminotransferase: B689b_0696.
(5) N-Acetylornithine => L-Ornithine. N-Acetylornithine + L-Glutamate <=> L-Ornithine + N-Acetyl-L-glutamate (R02282, EC 2.3.1.35). Catalysed by glutamate N-acetyltransferase / amino-acid N-acetyltransferase: B689b_0694.

[Pentose phosphate pathway, non-oxidative phase, fructose-6P => ribose-5P (module M00007, complete in this genome)]
(1) D-Fructose 6-phosphate + D-Glyceraldehyde 3-phosphate <=> D-Erythrose 4-phosphate + D-Xylulose 5-phosphate (R01067, EC 2.2.1.1). Catalysed by transketolase: B689b_1019.
(2) D-Erythrose 4-phosphate + D-Fructose 6-phosphate <=> Sedoheptulose 7-phosphate + D-Glyceraldehyde 3-phosphate. Sedoheptulose 7-phosphate + D-Glyceraldehyde 3-phosphate <=> D-Erythrose 4-phosphate + D-Fructose 6-phosphate (R08575, EC 2.2.1.2). Catalysed by transaldolase: B689b_1018.
(3) Sedoheptulose 7-phosphate + D-Glyceraldehyde 3-phosphate <=> D-Ribose 5-phosphate + D-Xylulose 5-phosphate (R01641, EC 2.2.1.1). Catalysed by transketolase: B689b_1019.
(4) D-Xylulose 5-phosphate <=> D-Ribulose 5-phosphate. D-Ribulose 5-phosphate <=> D-Xylulose 5-phosphate (R01529, EC 5.1.3.1). Catalysed by ribulose-phosphate 3-epimerase: B689b_1058.
(5) D-Ribulose 5-phosphate <=> D-Ribose 5-phosphate. D-Ribose 5-phosphate <=> D-Ribulose 5-phosphate (R01056, EC 5.3.1.6). Catalysed by ribose 5-phosphate isomerase A: B689b_1629.

[Serine biosynthesis, glycerate-3P => serine (module M00020, complete in this genome)]
(1) 3-Phospho-D-glycerate <=> 3-Phosphonooxypyruvate. 3-Phospho-D-glycerate + NAD+ <=> 3-Phosphonooxypyruvate + NADH + H+ (R01513, EC 1.1.1.95). Catalysed by D-3-phosphoglycerate dehydrogenase / 2-oxoglutarate reductase: B689b_1297.
(2) 3-Phosphonooxypyruvate <=> O-Phospho-L-serine. O-Phospho-L-serine + 2-Oxoglutarate <=> 3-Phosphonooxypyruvate + L-Glutamate (R04173, EC 2.6.1.52). Catalysed by phosphoserine aminotransferase: B689b_1599.
(3) O-Phospho-L-serine => L-Serine. O-Phospho-L-serine + H2O <=> L-Serine + Orthophosphate (R00582, EC 3.1.3.3). Catalysed by phosphoserine phosphatase: B689b_1416, B689b_1552.

[Citrate cycle, first carbon oxidation, oxaloacetate => 2-oxoglutarate (module M00010, complete in this genome)]
(1) Oxaloacetate + Acetyl-CoA => Citrate. Citrate + CoA <=> Acetyl-CoA + H2O + Oxaloacetate (R00351, EC 2.3.3.1). Catalysed by citrate synthase: B689b_1492.
(2) Citrate => Isocitrate. Citrate <=> cis-Aconitate + H2O (R01325, EC 4.2.1.3). Catalysed by aconitate hydratase A / 2-methylisocitrate dehydratase: B689b_1220. Then: Isocitrate <=> cis-Aconitate + H2O (R01900, EC 4.2.1.3). Catalysed by aconitate hydratase A / 2-methylisocitrate dehydratase: B689b_1220. Alternatively: Citrate <=> Isocitrate (R01324, EC 4.2.1.3). Catalysed by aconitate hydratase A / 2-methylisocitrate dehydratase: B689b_1220.
(3) Isocitrate => 2-Oxoglutarate. Isocitrate + NADP+ <=> Oxalosuccinate + NADPH + H+ (R01899, EC 1.1.1.42). Catalysed by isocitrate dehydrogenase: B689b_1122. Then: Oxalosuccinate <=> 2-Oxoglutarate + CO2 (R00268, EC 1.1.1.42). Catalysed by isocitrate dehydrogenase: B689b_1122. Alternatively: Isocitrate + NADP+ <=> 2-Oxoglutarate + CO2 + NADPH + H+ (R00267, EC 1.1.1.42). Catalysed by isocitrate dehydrogenase: B689b_1122.

[Proline biosynthesis, glutamate => proline (module M00015, complete in this genome)]
(1) L-Glutamate => L-Glutamyl 5-phosphate. ATP + L-Glutamate <=> ADP + L-Glutamyl 5-phosphate (R00239, EC 2.7.2.11). Catalysed by glutamate 5-kinase: B689b_1761.
(2) L-Glutamyl 5-phosphate => L-Glutamate 5-semialdehyde. L-Glutamate 5-semialdehyde + Orthophosphate + NADP+ <=> L-Glutamyl 5-phosphate + NADPH + H+ (R03313, EC 1.2.1.41). Catalysed by glutamate-5-semialdehyde dehydrogenase: B689b_0733.
(3) L-Glutamate 5-semialdehyde => (S)-1-Pyrroline-5-carboxylate. L-Glutamate 5-semialdehyde <=> (S)-1-Pyrroline-5-carboxylate + H2O (R03314). Non-enzymatic.
(4) (S)-1-Pyrroline-5-carboxylate => L-Proline. L-Proline + NADP+ <=> (S)-1-Pyrroline-5-carboxylate + NADPH + H+ (R01251, EC 1.5.1.2). Catalysed by pyrroline-5-carboxylate reductase: B689b_0846.

[Arginine biosynthesis, ornithine => arginine (module M00844, complete in this genome)]
(1) Carbamoyl phosphate + L-Ornithine => L-Citrulline. Carbamoyl phosphate + L-Ornithine <=> Orthophosphate + L-Citrulline (R01398, EC 2.1.3.3). Catalysed by ornithine carbamoyltransferase: B689b_0697.
(2) L-Citrulline + L-Aspartate => N-(L-Arginino)succinate. ATP + L-Citrulline + L-Aspartate <=> AMP + Diphosphate + N-(L-Arginino)succinate (R01954, EC 6.3.4.5). Catalysed by argininosuccinate synthase: B689b_0699.
(3) N-(L-Arginino)succinate => L-Arginine + Fumarate. N-(L-Arginino)succinate <=> Fumarate + L-Arginine (R01086, EC 4.3.2.1). Catalysed by argininosuccinate lyase: B689b_0706.

[Histidine biosynthesis, PRPP => histidine (module M00026, partly present)]
(1) 5-Phospho-alpha-D-ribose 1-diphosphate => 1-(5-Phospho-D-ribosyl)-ATP. 1-(5-Phospho-D-ribosyl)-ATP + Diphosphate <=> ATP + 5-Phospho-alpha-D-ribose 1-diphosphate (R01071, EC 2.4.2.17). Catalysed by ATP phosphoribosyltransferase: B689b_1056.
(2) 1-(5-Phospho-D-ribosyl)-ATP => Phosphoribosyl-AMP. 1-(5-Phospho-D-ribosyl)-ATP + H2O <=> Phosphoribosyl-AMP + Diphosphate (R04035, EC 3.6.1.31). Catalysed by phosphoribosyl-ATP pyrophosphohydrolase: B689b_1057.
(3) Phosphoribosyl-AMP => 5-(5-Phospho-D-ribosylaminoformimino)-1-(5-phosphoribosyl)-imidazole-4-carboxamide. Phosphoribosyl-AMP + H2O <=> 5-(5-Phospho-D-ribosylaminoformimino)-1-(5-phosphoribosyl)-imidazole-4-carboxamide (R04037, EC 3.5.4.19). Catalysed by phosphoribosyl-AMP cyclohydrolase: B689b_1109.
(4) 5-(5-Phospho-D-ribosylaminoformimino)-1-(5-phosphoribosyl)-imidazole-4-carboxamide <=> N-(5'-Phospho-D-1'-ribulosylformimino)-5-amino-1-(5''-phospho-D-ribosyl)-4-imidazolecarboxamide (R04640, EC 5.3.1.16). Catalysed by phosphoribosyl isomerase A: B689b_1309.
(5) N-(5'-Phospho-D-1'-ribulosylformimino)-5-amino-1-(5''-phospho-D-ribosyl)-4-imidazolecarboxamide => D-erythro-1-(Imidazol-4-yl)glycerol 3-phosphate. N-(5'-Phospho-D-1'-ribulosylformimino)-5-amino-1-(5''-phospho-D-ribosyl)-4-imidazolecarboxamide + L-Glutamine <=> D-erythro-1-(Imidazol-4-yl)glycerol 3-phosphate + 1-(5'-Phosphoribosyl)-5-amino-4-imidazolecarboxamide + L-Glutamate (R04558, EC 4.3.2.10). Catalysed by imidazole glycerol-phosphate synthase subunit HisF: B689b_1110; imidazole glycerol-phosphate synthase subunit HisH: B689b_1310.
(6) D-erythro-1-(Imidazol-4-yl)glycerol 3-phosphate => 3-(Imidazol-4-yl)-2-oxopropyl phosphate. D-erythro-1-(Imidazol-4-yl)glycerol 3-phosphate <=> 3-(Imidazol-4-yl)-2-oxopropyl phosphate + H2O (R03457, EC 4.2.1.19). Catalysed by imidazoleglycerol-phosphate dehydratase: B689b_1312.
(7) 3-(Imidazol-4-yl)-2-oxopropyl phosphate => L-Histidinol phosphate. L-Histidinol phosphate + 2-Oxoglutarate <=> 3-(Imidazol-4-yl)-2-oxopropyl phosphate + L-Glutamate (R03243, EC 2.6.1.9). Catalysed by histidinol-phosphate aminotransferase: B689b_1313.
(8) L-Histidinol phosphate => L-Histidinol. Reaction R03013. No gene is listed for this step.
(9) L-Histidinol => L-Histidinal. L-Histidinol + NAD+ <=> L-Histidinal + NADH + H+ (R03012, EC 1.1.1.23). Catalysed by histidinol dehydrogenase: B689b_1314.
(10) L-Histidinal => L-Histidine. L-Histidinal + H2O + NAD+ <=> L-Histidine + NADH + H+ (R01163, EC 1.1.1.23). Catalysed by histidinol dehydrogenase: B689b_1314.

[Shikimate pathway, phosphoenolpyruvate + erythrose-4P => chorismate (module M00022, partly present)]
(1) Phosphoenolpyruvate + D-Erythrose 4-phosphate => 2-Dehydro-3-deoxy-D-arabino-heptonate 7-phosphate. Phosphoenolpyruvate + D-Erythrose 4-phosphate + H2O <=> 2-Dehydro-3-deoxy-D-arabino-heptonate 7-phosphate + Orthophosphate (R01826, EC 2.5.1.54). Catalysed by 3-deoxy-7-phosphoheptulonate synthase: B689b_1725, B689b_1726.
(2) 2-Dehydro-3-deoxy-D-arabino-heptonate 7-phosphate => 3-Dehydroquinate. 2-Dehydro-3-deoxy-D-arabino-heptonate 7-phosphate <=> 3-Dehydroquinate + Orthophosphate (R03083, EC 4.2.3.4). Catalysed by shikimate kinase / 3-dehydroquinate synthase: B689b_0914.
(3) 3-Dehydroquinate => 3-Dehydroshikimate. 3-Dehydroquinate <=> 3-Dehydroshikimate + H2O (R03084, EC 4.2.1.10). Catalysed by 3-dehydroquinate dehydratase II: B689b_0915.
(4) 3-Dehydroshikimate => Shikimate. Reaction R02413. No gene is listed for this step.
(5) Shikimate => Shikimate 3-phosphate. ATP + Shikimate <=> ADP + Shikimate 3-phosphate (R02412, EC 2.7.1.71). Catalysed by shikimate kinase / 3-dehydroquinate synthase: B689b_0914.
(6) Shikimate 3-phosphate => 5-O-(1-Carboxyvinyl)-3-phosphoshikimate. Phosphoenolpyruvate + Shikimate 3-phosphate <=> Orthophosphate + 5-O-(1-Carboxyvinyl)-3-phosphoshikimate (R03460, EC 2.5.1.19). Catalysed by 3-phosphoshikimate 1-carboxyvinyltransferase: B689b_0788.
(7) 5-O-(1-Carboxyvinyl)-3-phosphoshikimate => Chorismate. 5-O-(1-Carboxyvinyl)-3-phosphoshikimate <=> Chorismate + Orthophosphate (R01714, EC 4.2.3.5). Catalysed by chorismate synthase: B689b_0913.

[Phenylalanine biosynthesis, chorismate => phenylpyruvate => phenylalanine (module M00024, partly present)]
(1) Chorismate <=> Prephenate (R01715, EC 5.4.99.5). Catalysed by chorismate mutase: B689b_0273; chorismate mutase / prephenate dehydratase: B689b_1236.
(2) Prephenate => Phenylpyruvate. Prephenate <=> Phenylpyruvate + H2O + CO2 (R01373, EC 4.2.1.51). Catalysed by chorismate mutase / prephenate dehydratase: B689b_1236.
(3) Phenylpyruvate => L-Phenylalanine. L-Phenylalanine + 2-Oxoglutarate <=> Phenylpyruvate + L-Glutamate (R00694, EC 2.6.1.1, 2.6.1.9). Catalysed by aspartate aminotransferase: B689b_1759; histidinol-phosphate aminotransferase: B689b_1313; aspartate aminotransferase: B689b_1003.

[Tyrosine biosynthesis, chorismate => HPP => tyrosine (module M00025, partly present)]
(1) Chorismate => Prephenate. Reaction R01715 (B689b_0273, B689b_1236), as in step 1 of module M00024.
(2) Prephenate => 3-(4-Hydroxyphenyl)pyruvate. Prephenate + NAD+ <=> 3-(4-Hydroxyphenyl)pyruvate + CO2 + NADH + H+ (R01728, EC 1.3.1.12). Catalysed by prephenate dehydrogenase: B689b_1235.
(3) 3-(4-Hydroxyphenyl)pyruvate => L-Tyrosine. L-Tyrosine + 2-Oxoglutarate <=> 3-(4-Hydroxyphenyl)pyruvate + L-Glutamate (R00734, EC 2.6.1.1, 2.6.1.9). Catalysed by aspartate aminotransferase: B689b_1759; histidinol-phosphate aminotransferase: B689b_1313; aspartate aminotransferase: B689b_1003.

[Isoleucine biosynthesis, pyruvate => 2-oxobutanoate (module M00535, partly present)]
(1) Pyruvate => (R)-2-Methylmalate. Reaction R07399. No gene is listed for this step.
(2) (R)-2-Methylmalate => 2-Methylmaleate. (R)-2-Methylmalate <=> 2-Methylmaleate + H2O (R03896, EC 4.2.1.35). Catalysed by 3-isopropylmalate/(R)-2-methylmalate dehydratase large subunit: B689b_1798; 3-isopropylmalate/(R)-2-methylmalate dehydratase small subunit: B689b_1797.
(3) 2-Methylmaleate => D-erythro-3-Methylmalate. 2-Methylmaleate + H2O <=> D-erythro-3-Methylmalate (R03898, EC 4.2.1.35). Catalysed by 3-isopropylmalate/(R)-2-methylmalate dehydratase large subunit: B689b_1798; 3-isopropylmalate/(R)-2-methylmalate dehydratase small subunit: B689b_1797.
(4) D-erythro-3-Methylmalate => 2-Oxobutanoate. 2-Oxobutanoate + CO2 + NADH + H+ <=> D-erythro-3-Methylmalate + NAD+ (R00994, EC 1.1.1.85). Catalysed by 3-isopropylmalate dehydrogenase: B689b_0463.

[Cysteine biosynthesis, methionine => cysteine (module M00609, partly present)]
(1) L-Methionine => S-Adenosyl-L-methionine. Orthophosphate + Diphosphate + S-Adenosyl-L-methionine <=> ATP + L-Methionine + H2O (R00177, EC 2.5.1.6). Catalysed by S-adenosylmethionine synthetase: B689b_1422.
(2) S-Adenosyl-L-methionine => S-Adenosyl-L-homocysteine. Reaction R10404. No gene is listed for this step.
(3) S-Adenosyl-L-homocysteine => S-Ribosyl-L-homocysteine. S-Adenosyl-L-homocysteine + H2O <=> S-Ribosyl-L-homocysteine + Adenine (R00194, EC 3.2.2.9). Catalysed by adenosylhomocysteine nucleosidase: B689b_1724.
(4) S-Ribosyl-L-homocysteine => L-Homocysteine. S-Ribosyl-L-homocysteine <=> (S)-4,5-Dihydroxypentane-2,3-dione + L-Homocysteine (R01291, EC 4.4.1.21). Catalysed by S-ribosylhomocysteine lyase: B689b_0519.
(5) L-Homocysteine => L-Cystathionine. Reaction R10305. No gene is listed for this step.
(6) L-Cystathionine => L-Cysteine. Reaction R01001. No gene is listed for this step.

[Further reactions]
* L-Threonine => 2-Oxobutanoate. L-Threonine <=> 2-Oxobutanoate + Ammonia (R00996, EC 4.3.1.19). Catalysed by threonine dehydratase: B689b_1887.
* Chorismate => Anthranilate. Chorismate + Ammonia <=> Anthranilate + Pyruvate + H2O (R00985, EC 4.1.3.27). Catalysed by anthranilate synthase component I: B689b_1108.
* Chorismate => Anthranilate. Chorismate + L-Glutamine <=> Anthranilate + Pyruvate + L-Glutamate (R00986, EC 4.1.3.27). Catalysed by anthranilate synthase component I: B689b_1108.
* Anthranilate => N-(5-Phospho-D-ribosyl)anthranilate. N-(5-Phospho-D-ribosyl)anthranilate + Diphosphate <=> Anthranilate + 5-Phospho-alpha-D-ribose 1-diphosphate (R01073, EC 2.4.2.18). Catalysed by anthranilate phosphoribosyltransferase: B689b_1202.
* N-(5-Phospho-D-ribosyl)anthranilate <=> 1-(2-Carboxyphenylamino)-1-deoxy-D-ribulose 5-phosphate (R03509, EC 5.3.1.24). Catalysed by phosphoribosylanthranilate isomerase: B689b_1443; phosphoribosyl isomerase A: B689b_1309.
* Indoleglycerol phosphate => L-Tryptophan. L-Serine + Indoleglycerol phosphate <=> L-Tryptophan + D-Glyceraldehyde 3-phosphate + H2O (R02722, EC 4.2.1.20). Catalysed by tryptophan synthase alpha chain: B689b_1060; tryptophan synthase beta chain: B689b_1061.
* O-Phospho-L-homoserine => L-Threonine. O-Phospho-L-homoserine + H2O <=> L-Threonine + Orthophosphate (R01466, EC 4.2.3.1). Catalysed by threonine synthase: B689b_0732.
* D-arabino-Hex-3-ulose 6-phosphate <=> D-Fructose 6-phosphate (R05339, EC 5.3.1.27). Catalysed by 6-phospho-3-hexuloisomerase: B689b_1820.
* D-Fructose 1,6-bisphosphate <=> D-Glyceraldehyde 3-phosphate. D-Fructose 1,6-bisphosphate <=> Glycerone phosphate + D-Glyceraldehyde 3-phosphate (R01068, EC 4.1.2.13). Catalysed by fructose-bisphosphate aldolase, class II: B689b_0084.
* L-Arogenate => L-Phenylalanine. L-Arogenate <=> L-Phenylalanine + H2O + CO2 (R00691, EC 4.2.1.51). Catalysed by chorismate mutase / prephenate dehydratase: B689b_1236.
* L-Serine + L-Homocysteine => L-Cystathionine. L-Serine + L-Homocysteine <=> L-Cystathionine + H2O (R01290, EC 4.2.1.22). Catalysed by cystathionine beta-synthase: B689b_0516.
* D-Ribose 5-phosphate => 5-Phospho-alpha-D-ribose 1-diphosphate. ATP + D-Ribose 5-phosphate <=> AMP + 5-Phospho-alpha-D-ribose 1-diphosphate (R01049, EC 2.7.6.1). Catalysed by ribose-phosphate pyrophosphokinase: B689b_0791.
* 3-Methyl-2-oxobutanoic acid => alpha-Isopropylmalate. alpha-Isopropylmalate + CoA <=> Acetyl-CoA + 3-Methyl-2-oxobutanoic acid + H2O (R01213, EC 2.3.3.13). Catalysed by 2-isopropylmalate synthase: B689b_0154.
* alpha-Isopropylmalate => (2R,3S)-3-Isopropylmalate. (2R,3S)-3-Isopropylmalate <=> alpha-Isopropylmalate (R10170, EC 4.2.1.33). Catalysed by 3-isopropylmalate/(R)-2-methylmalate dehydratase large subunit: B689b_1798; 3-isopropylmalate/(R)-2-methylmalate dehydratase small subunit: B689b_1797.
* (2R,3S)-3-Isopropylmalate => 4-Methyl-2-oxopentanoate. (2R,3S)-3-Isopropylmalate + NAD+ <=> 4-Methyl-2-oxopentanoate + CO2 + NADH + H+ (R10052, EC 1.1.1.85). Catalysed by 3-isopropylmalate dehydrogenase: B689b_0463.
* L-Aspartate <=> Oxaloacetate. L-Aspartate + 2-Oxoglutarate <=> Oxaloacetate + L-Glutamate (R00355, EC 2.6.1.1). Catalysed by aspartate aminotransferase: B689b_1759; aspartate aminotransferase: B689b_1003.
* L-Glutamate => L-Glutamine. ATP + L-Glutamate + Ammonia <=> ADP + Orthophosphate + L-Glutamine (R00253, EC 6.3.1.2). Catalysed by glutamine synthetase: B689b_0681, B689b_1307.
* L-Glutamine => L-Glutamate. 2 L-Glutamate + NADP+ <=> L-Glutamine + 2-Oxoglutarate + NADPH + H+ (R00114, EC 1.4.1.13). Catalysed by glutamate synthase (NADPH) large chain: B689b_0947; glutamate synthase (NADPH) small chain: B689b_0948.
* L-Threonine <=> Glycine. L-Threonine <=> Glycine + Acetaldehyde (R00751, EC 4.1.2.48). Catalysed by threonine aldolase: B689b_0598.
* L-Serine => Pyruvate. L-Serine <=> Pyruvate + Ammonia (R00220, EC 4.3.1.17, 4.3.1.19). Catalysed by L-serine dehydratase: B689b_0747; threonine dehydratase: B689b_1887.
* 2-Oxoglutarate <=> L-Glutamate. L-Alanine + 2-Oxoglutarate <=> Pyruvate + L-Glutamate (R00258, EC 2.6.1.2). Catalysed by alanine-synthesizing transaminase: B689b_1015.
* (S)-1-Pyrroline-5-carboxylate => L-Proline. L-Proline + NAD+ <=> (S)-1-Pyrroline-5-carboxylate + NADH + H+ (R01248, EC 1.5.1.2). Catalysed by pyrroline-5-carboxylate reductase: B689b_0846.
* L-Histidinol => L-Histidine. L-Histidinol + 2 NAD+ + H2O <=> L-Histidine + 2 NADH + 2 H+ (R01158, EC 1.1.1.23). Catalysed by histidinol dehydrogenase: B689b_1314.
* L-Leucine <=> 4-Methyl-2-oxopentanoate. L-Leucine + 2-Oxoglutarate <=> 4-Methyl-2-oxopentanoate + L-Glutamate (R01090, EC 2.6.1.42). Catalysed by branched-chain amino acid aminotransferase: B689b_0938.

[Modules complete in this genome]
* Valine/isoleucine biosynthesis, pyruvate => valine / 2-oxobutanoate => isoleucine (M00019)
* Serine biosynthesis, glycerate-3P => serine (M00020)
* Ornithine biosynthesis, glutamate => ornithine (M00028)
* Citrate cycle, first carbon oxidation, oxaloacetate => 2-oxoglutarate (M00010)
* Glycolysis, core module involving three-carbon compounds (M00002)
* PRPP biosynthesis, ribose-5P => PRPP (M00005)
* Pentose phosphate pathway, non-oxidative phase, fructose-6P => ribose-5P (M00007)
* Proline biosynthesis, glutamate => proline (M00015)
* Lysine biosynthesis, succinyl-DAP pathway, aspartate => lysine (M00016)
* Methionine biosynthesis, aspartate => homoserine => methionine (M00017)
* Threonine biosynthesis, aspartate => homoserine => threonine (M00018)
* Isoleucine biosynthesis, threonine => 2-oxobutanoate => isoleucine (M00570)
* Leucine biosynthesis, 2-oxoisovalerate => 2-oxoisocaproate (M00432)
* Arginine biosynthesis, ornithine => arginine (M00844)
